Pantoea.dispersa_29_model (LanCong07/maize): Lipids
Organism: Pantoea dispersa
3 reactions and 1 gene.
The model file names no subsystems; reactions are grouped by the subsystem or pathway that their identifiers have in BiGG, VMH, KEGG or MetaCyc, so a group may be only a fragment of its pathway.

1. Acyl-CoA dehydrogenase (hexadecanoyl-CoA)
   NAD+ + Palmitoyl-CoA (n-C16:0CoA) <-> H+ + Trans-Hexadec-2-enoyl-CoA + NADH  (cytosol)
   Genes: bin1_fa_27

2. 3 hydroxyacyl CoA dehydrogenase  acetoacetyl CoA, EC 1.1.1.35
   Acetoacetyl-CoA + H+ + NADH <-> S 3 Hydroxybutyryl CoA + NAD+  (cytosol)

3. 3 hydroxyacyl CoA dehydratase  3 hydroxybutanoyl CoA, EC 4.2.1.150, 4.2.1.17, 4.2.1.55
   S 3 Hydroxybutyryl CoA <-> Crotonoyl-CoA + H2O  (cytosol)